Cardiolipin Biosynthesis CL(16:1(9Z)/22:5(4Z,7Z,10Z,13Z,16Z)/16:1(9Z)/22:5(7Z,10Z,13Z,16Z,19Z)) (SMP0069257, PW070270)

Organism: Mus musculus
Category: Metabolic

Summary:
Cardiolipin (CL) is an important component of the inner mitochondrial membrane where it constitutes about 20% of the total lipid composition. It is essential for the optimal function of numerous enzymes that are involved in mitochondrial energy metabolism (Wikipedia). Cardiolipin biosynthesis occurs mainly in the mitochondria, but there also exists an alternative synthesis route for CDP-diacylglycerol that takes place in the endoplasmic reticulum. This second route may supplement this pathway. All membrane-localized enzymes are coloured dark green in the image. First, dihydroxyacetone phosphate (or glycerone phosphate) from glycolysis is used by the cytosolic enzyme glycerol-3-phosphate dehydrogenase [NAD(+)] to synthesize sn-glycerol 3-phosphate. Second, the mitochondrial outer membrane enzyme glycerol-3-phosphate acyltransferase esterifies an acyl-group to the sn-1 position of sn-glycerol 3-phosphate to form 1-acyl-sn-glycerol 3-phosphate (lysophosphatidic acid or LPA). Third, the enzyme 1-acyl-sn-glycerol-3-phosphate acyltransferase converts LPA into phosphatidic acid (PA or 1,2-diacyl-sn-glycerol 3-phosphate) by esterifying an acyl-group to the sn-2 position of the glycerol backbone. PA is then transferred to the inner mitochondrial membrane to continue cardiolipin synthesis. Fourth, magnesium-dependent phosphatidate cytidylyltransferase catalyzes the conversion of PA into CDP-diacylglycerol. Fifth, CDP-diacylglycerol--glycerol-3-phosphate 3-phosphatidyltransferase synthesizes phosphatidylglycerophosphate (PGP). Sixth, phosphatidylglycerophosphatase and protein-tyrosine phosphatase dephosphorylates PGP to form phosphatidylglycerol (PG). Last, cardiolipin synthase catalyzes the synthesis of cardiolipin by transferring a phosphatidyl group from a second CDP-diacylglycerol to PG. It requires a divalent metal cation cofactor.

Reactions:
1. NADH + Dihydroxyacetone phosphate + Hydrogen Ion => NAD + Glycerol 3-phosphate; catalysed by Glycerol-3-phosphate dehydrogenase [NAD(+)], cytoplasmic (Gpd1)
2. Palmitoleyl-CoA + Glycerol 3-phosphate => Coenzyme A + LPA(16:1(9Z)/0:0); catalysed by Glycerol-3-phosphate acyltransferase 1, mitochondrial (Gpam)
3. Osbondoyl-CoA + LPA(16:1(9Z)/0:0) => PA(16:1(9Z)/22:5(4Z,7Z,10Z,13Z,16Z)) + Coenzyme A; catalysed by 1-acyl-sn-glycerol-3-phosphate acyltransferase epsilon (Agpat5)
4. Transport: PA(16:1(9Z)/22:5(4Z,7Z,10Z,13Z,16Z)) [Mitochondrial Outer Membrane] => PA(16:1(9Z)/22:5(4Z,7Z,10Z,13Z,16Z)) [Mitochondrial Inner Membrane]
5. PA(16:1(9Z)/22:5(4Z,7Z,10Z,13Z,16Z)) + Cytidine triphosphate => Pyrophosphate + CDP-DG(16:1(9Z)/22:5(4Z,7Z,10Z,13Z,16Z)); catalysed by Phosphatidate cytidylyltransferase 2 (Cds2); EC 2.7.7.41
6. Glycerol 3-phosphate + CDP-DG(16:1(9Z)/22:5(4Z,7Z,10Z,13Z,16Z)) => Cytidine monophosphate + PGP(16:1(9Z)/22:5(4Z,7Z,10Z,13Z,16Z)); catalysed by CDP-diacylglycerol--glycerol-3-phosphate 3-phosphatidyltransferase, mitochondrial (Pgs1); EC 2.7.8.5
7. PGP(16:1(9Z)/22:5(4Z,7Z,10Z,13Z,16Z)) + Water => PG(16:1(9Z)/22:5(4Z,7Z,10Z,13Z,16Z)) + Phosphate; catalysed by Phosphatidylglycerophosphatase and protein-tyrosine phosphatase 1 (Ptpmt1)
8. PG(16:1(9Z)/22:5(4Z,7Z,10Z,13Z,16Z)) + CDP-DG(16:1(9Z)/22:5(7Z,10Z,13Z,16Z,19Z)) => Cytidine monophosphate + CL(16:1(9Z)/22:5(4Z,7Z,10Z,13Z,16Z)/16:1(9Z)/22:5(7Z,10Z,13Z,16Z,19Z)); catalysed by Cardiolipin synthase (CMP-forming) (Crls1)

Linked pathways:
Glycolysis via Dihydroxyacetone phosphate

Proteins:
Glycerol-3-phosphate acyltransferase 1, mitochondrial (Gpam, Q61586); Phosphatidylglycerophosphatase and protein-tyrosine phosphatase 1 (Ptpmt1, Q66GT5); CDP-diacylglycerol--glycerol-3-phosphate 3-phosphatidyltransferase, mitochondrial (Pgs1, Q8BHF7); Phosphatidate cytidylyltransferase 2 (Cds2, Q99L43); 1-acyl-sn-glycerol-3-phosphate acyltransferase epsilon (Agpat5, Q9D1E8); Cardiolipin synthase (CMP-forming) (Crls1, Q80ZM8); Glycerol-3-phosphate dehydrogenase [NAD(+)], cytoplasmic (Gpd1, P13707)

Metabolites:
CDP-DG(16:1(9Z)/22:5(4Z,7Z,10Z,13Z,16Z)); CDP-DG(16:1(9Z)/22:5(7Z,10Z,13Z,16Z,19Z)); CL(16:1(9Z)/22:5(4Z,7Z,10Z,13Z,16Z)/16:1(9Z)/22:5(7Z,10Z,13Z,16Z,19Z)); Coenzyme A; Cytidine monophosphate; Cytidine triphosphate; Dihydroxyacetone phosphate; Glycerol 3-phosphate; Hydrogen Ion; LPA(16:1(9Z)/0:0); NAD; NADH; Osbondoyl-CoA; PA(16:1(9Z)/22:5(4Z,7Z,10Z,13Z,16Z)); PG(16:1(9Z)/22:5(4Z,7Z,10Z,13Z,16Z)); PGP(16:1(9Z)/22:5(4Z,7Z,10Z,13Z,16Z)); Palmitoleyl-CoA; Phosphate; Pyrophosphate; Water